Coenzymes and prosthetic groups in Staphylococcus saprophyticus 772 SSAP
Subsystem of EMBL GEMs Staphylococcus saprophyticus 772 SSAP, a genome-scale metabolic model of Staphylococcus saprophyticus 772 SSAP. It holds 3 reactions and 2 genes.
The model file names no subsystems; reactions are grouped by the subsystem or pathway that their identifiers have in BiGG, VMH, KEGG or MetaCyc, so a group may be only a fragment of its pathway.

1. Uroporphyrinogen methyltransferase, EC 2.1.1.107
   2 S-Adenosyl-L-methionine + Uroporphyrinogen III → 2 S-Adenosyl-L-homocysteine + 2 H+ + Dihydrosirohydrochlorin  (cytosol)
   Genes: WP_048793754.1

2. Sirohydrochlorin dehydrogenase  NAD, EC 1.3.1.76
   NAD+ + Dihydrosirohydrochlorin → H+ + NADH + Sirohydrochlorin  (cytosol)

3. Sirohydrochlorin ferrochetalase, EC 4.99.1.4
   Fe2+ + Sirohydrochlorin → 2 H+ + Siroheme  (cytosol)
   Genes: WP_048793755.1

Genes: WP_048793755.1, WP_048793754.1